One subsystem of bh_ungapfilled_model (hariszaf/metabolic_toy_model), a genome-scale metabolic model of an organism or community that the file does not name: 20 reactions and 20 genes.
The model file names no subsystems; reactions are grouped by the subsystem or pathway that their identifiers have in BiGG, VMH, KEGG or MetaCyc, so a group may be only a fragment of its pathway.

1. Protein-N(pai)-phosphohistidine:sugar N(pai)-phosphotransferase, EC 2.7.1.69
   L-Sorbose + Protein N-pros-phosphohistidine <=> L-Sorbose 1P + Protein histidine  (cytosol)
   Genes: fig.6666666.990220.peg.4448

2. ATP:D-fructose-1-phosphate 6-phosphotransferase, EC 2.7.1.56
   ATP + D-fructose-1-phosphate => ADP + H+ + D-fructose-1,6-bisphosphate  (cytosol)
   Genes: fig.6666666.990220.peg.2138

3. L-Rhamnonate hydro-lyase, EC 4.2.1.90
   L-Rhamnonate <=> H2O + 2-Dehydro-3-deoxy-L-rhamnonate  (cytosol)
   Genes: fig.6666666.990220.peg.3634

4. rxn01619, EC 4.1.2.-, 4.1.2.53
   2-Dehydro-3-deoxy-L-rhamnonate <=> Pyruvate + L-Lactaldehyde  (cytosol)
   Genes: fig.6666666.990220.peg.3636

5. L-Fuculose-1-phosphate lactaldehyde-lyase, EC 4.1.2.17
   L-Fuculose1-phosphate <=> Glycerone-phosphate + L-Lactaldehyde  (cytosol)
   Genes: fig.6666666.990220.peg.1220

6. D-Fructose 1-phosphate D-glyceraldehyde-3-phosphate-lyase, EC 4.1.2.13
   D-fructose-1-phosphate <=> Glycerone-phosphate + D-Glyceraldehyde  (cytosol)
   Genes: fig.6666666.990220.peg.138

7. L-Rhamnulose-1-phosphate lactaldehyde-lyase, EC 4.1.2.19
   L-Rhamnulose 1-phosphate <=> Glycerone-phosphate + L-Lactaldehyde  (cytosol)
   Genes: fig.6666666.990220.peg.19

8. D-sorbitol-6-phosphate:NAD 2-oxidoreductase, EC 1.1.1.140
   NAD + Sorbitol 6-phosphate <=> NADH + H+ + D-fructose-6-phosphate  (cytosol)
   Genes: fig.6666666.990220.peg.1067

9. GDP-L-fucose:NADP+ 4-oxidoreductase (3,5-epimerizing), EC 1.1.1.271
   NADP + GDP-L-fucose <=> NADPH + H+ + GDP-4-dehydro-D-rhamnose  (cytosol)
   Genes: fig.6666666.990220.peg.2243

10. L-fucose aldose-ketose-isomerase, EC 5.3.1.25, 5.3.1.3
   L-Fucose <=> L-Fuculose  (cytosol)
   Genes: fig.6666666.990220.peg.1224

11. ATP:L-fuculose 1-phosphotransferase, EC 2.7.1.51
   ATP + L-Fuculose => ADP + H+ + L-Fuculose1-phosphate  (cytosol)
   Genes: fig.6666666.990220.peg.1225

12. L-Rhamnose ketol-isomerase, EC 5.3.1.14
   L-Rhamnose <=> L-Rhamnulose  (cytosol)
   Genes: fig.6666666.990220.peg.18

13. ATP:L-rhamnulose 1-phosphotransferase, EC 2.7.1.5
   ATP + L-Rhamnulose => ADP + H+ + L-Rhamnulose 1-phosphate  (cytosol)
   Genes: fig.6666666.990220.peg.17

14. L-Rhamnose ketol-isomerase, EC 5.3.1.14
   beta-L-Rhamnose <=> L-Rhamnulose  (cytosol)
   Genes: fig.6666666.990220.peg.18

15. L-Rhamnose ketol-isomerase, EC 5.3.1.14
   alpha-L-Rhamnose <=> L-Rhamnulose  (cytosol)
   Genes: fig.6666666.990220.peg.18

16. D-Mannose 6-phosphate 1,6-phosphomutase, EC 5.4.2.8
   D-mannose-6-phosphate <=> D-Mannose1-phosphate  (cytosol)
   Genes: fig.6666666.990220.peg.154 or fig.6666666.990220.peg.229 or fig.6666666.990220.peg.2247

17. GTP:alpha-D-mannose-1-phosphate guanylyltransferase, EC 2.7.7.13
   GTP + D-Mannose1-phosphate => PPi + GDP-mannose  (cytosol)
   Genes: fig.6666666.990220.peg.2246 or fig.6666666.990220.peg.230

18. GDP-mannose 4,6-hydro-lyase (GDP-4-dehydro-6-deoxy-D-mannose-forming), EC 4.2.1.47
   GDP-mannose => H2O + GDP-4-dehydro-D-rhamnose  (cytosol)
   Genes: fig.6666666.990220.peg.2242

19. GDP-mannose mannophosphohydrolase, EC 3.6.1.-, 3.6.1.21
   H2O + GDP-mannose <=> 2 H+ + GMP + D-Mannose1-phosphate  (cytosol)
   Genes: fig.6666666.990220.peg.4212

20. GDP:D-mannose-1-phosphate guanylyltransferase, EC 2.7.7.22
   GDP + D-Mannose1-phosphate => Phosphate + GDP-mannose  (cytosol)
   Genes: fig.6666666.990220.peg.2246 or fig.6666666.990220.peg.230

Subsystem: Fructose and mannose metabolism